A KEGG organism pathway
Organism: Neisseria meningitidis H44/76 (serogroup B) (Prokaryotes > Bacteria > Betaproteobacteria > Neisseria)
Projected from a reference pathway through KEGG orthologs, so not all of it need apply to this organism.

Reactions
- 1-Hydroxymethylnaphthalene => 1-Naphthaldehyde. 1-Hydroxymethylnaphthalene + NAD+ <=> 1-Naphthaldehyde + NADH + H+ (R06917, EC 1.1.1.1). Catalysed by S-(hydroxymethyl)glutathione dehydrogenase / alcohol dehydrogenase: NMBH4476_0910; alcohol dehydrogenase, propanol-preferring: NMBH4476_1644.
- (2-Naphthyl)methanol => 2-Naphthaldehyde. (2-Naphthyl)methanol + NAD+ <=> 2-Naphthaldehyde + NADH + H+ (R06927, EC 1.1.1.1). Catalysed by S-(hydroxymethyl)glutathione dehydrogenase / alcohol dehydrogenase: NMBH4476_0910; alcohol dehydrogenase, propanol-preferring: NMBH4476_1644.

The pathway described above: Naphthalene degradation - Neisseria meningitidis H44/76 (serogroup B)
KEGG pathway nmh00626
Class: Metabolism > Xenobiotics biodegradation and metabolism
